Pathway: Biotin metabolism - Chlamydia trachomatis RC-J(s)/122
KEGG pathway ctjs00780
Organism: Chlamydia trachomatis RC-J(s)/122 (Prokaryotes > Bacteria > Chlamydiota > Chlamydia)
Projected from a reference pathway through KEGG orthologs, so not all of it need apply to this organism.
Only part of this genome's gene assignments is listed here.
Class: Metabolism > Metabolism of cofactors and vitamins

Biotin (vitamin H or vitamin B7) is the essential cofactor of biotin-dependent carboxylases, such as pyruvate carboxylase and acetyl-CoA carboxylase. Mammals cannot synthesize biotin, while in bacteria, fungi, and plants it is synthesized from pimelate thioester through different pathways. In E. coli and many organisms, pimelate thioester is derived from malonyl-ACP. The pathway starts with the methylation to malonyl-ACP methyl ester, followed by the fatty acid chain elongation cycle to form pimeloyl-ACP methyl ester, which is then demethylated to form pimeloyl-ACP. Pimeloyl-ACP is converted to biotin through the final four steps in the biotin bicyclic ring assembly, which are conserved among biotin-producing organisms. In B. subtilis, biotin is derived from pimeloyl-ACP formed by oxidative cleavage of long-chain acyl-ACPs. Some bacteria synthesize biotin from pimeloyl-CoA derived from pimelate. Biotin is covalently attached to biotin-dependent carboxylase by biotin protein ligase, also known as holocarboxylase synthase in mammals, to form an active holocarboxylase. After degradation of the biotinylated carboxylase into biocytin, it is further degraded by biotinidase to release free biotin, which is recycled in holocarboxylase synthesis. Biotin is catabolized by beta-oxidation of the valeric acid side chain or oxidation of sulfur in the heterocyclic ring.

## Pimeloyl-ACP biosynthesis, BioC-BioH pathway, malonyl-ACP => pimeloyl-ACP (module M00572, partly present)
1) Malonyl-[acyl-carrier protein] => Malonyl-[acp] methyl ester. Reaction R09543.
2) Malonyl-[acp] methyl ester => 3-Ketoglutaryl-[acp] methyl ester. Malonyl-[acp] methyl ester + Malonyl-[acyl-carrier protein] <=> 3-Ketoglutaryl-[acp] methyl ester + CO2 + Acyl-carrier protein (R10115, EC 2.3.1.179). Catalysed by 3-oxoacyl-[acyl-carrier-protein] synthase II: CTRC122_04225.
3) 3-Ketoglutaryl-[acp] methyl ester => 3-Hydroxyglutaryl-[acp] methyl ester. 3-Ketoglutaryl-[acp] methyl ester + NADPH + H+ <=> 3-Hydroxyglutaryl-[acp] methyl ester + NADP+ (R10116, EC 1.1.1.100). Catalysed by 3-oxoacyl-[acyl-carrier protein] reductase: fabG (CTRC122_01240).
4) 3-Hydroxyglutaryl-[acp] methyl ester => Enoylglutaryl-[acp] methyl ester. 3-Hydroxyglutaryl-[acp] methyl ester <=> Enoylglutaryl-[acp] methyl ester + H2O (R10117, EC 4.2.1.59). Catalysed by 3-hydroxyacyl-[acyl-carrier-protein] dehydratase: fabZ (CTRC122_02830).
5) Enoylglutaryl-[acp] methyl ester => Glutaryl-[acp] methyl ester. Enoylglutaryl-[acp] methyl ester + NADPH + H+ <=> Glutaryl-[acp] methyl ester + NADP+ (R10118, EC 1.3.1.10). Catalysed by enoyl-[acyl-carrier protein] reductase I: CTRC122_00540.
6) Glutaryl-[acp] methyl ester => 3-Ketopimeloyl-[acp] methyl ester. Glutaryl-[acp] methyl ester + Malonyl-[acyl-carrier protein] <=> 3-Ketopimeloyl-[acp] methyl ester + CO2 + Acyl-carrier protein (R10119, EC 2.3.1.179). Catalysed by 3-oxoacyl-[acyl-carrier-protein] synthase II: CTRC122_04225.
7) 3-Ketopimeloyl-[acp] methyl ester => 3-Hydroxypimeloyl-[acp] methyl ester. 3-Ketopimeloyl-[acp] methyl ester + NADPH + H+ <=> 3-Hydroxypimeloyl-[acp] methyl ester + NADP+ (R10120, EC 1.1.1.100). Catalysed by 3-oxoacyl-[acyl-carrier protein] reductase: fabG.
8) 3-Hydroxypimeloyl-[acp] methyl ester => Enoylpimeloyl-[acp] methyl ester. 3-Hydroxypimeloyl-[acp] methyl ester <=> Enoylpimeloyl-[acp] methyl ester + H2O (R10121, EC 4.2.1.59). Catalysed by 3-hydroxyacyl-[acyl-carrier-protein] dehydratase: fabZ.
9) Enoylpimeloyl-[acp] methyl ester => Pimeloyl-[acyl-carrier protein] methyl ester. Enoylpimeloyl-[acp] methyl ester + NADPH + H+ <=> Pimeloyl-[acyl-carrier protein] methyl ester + NADP+ (R10122, EC 1.3.1.10). Catalysed by enoyl-[acyl-carrier protein] reductase I: CTRC122_00540.
10) Pimeloyl-[acyl-carrier protein] methyl ester => Pimeloyl-[acyl-carrier protein]. Reaction R09725.

## Further reactions
  Pimeloyl-[acyl-carrier protein] => 8-Amino-7-oxononanoate. Pimeloyl-[acyl-carrier protein] + L-Alanine <=> 8-Amino-7-oxononanoate + Acyl-carrier protein + CO2 (R10124, EC 2.3.1.47). Catalysed by 8-amino-7-oxononanoate synthase: CTRC122_04260.
  Pimeloyl-CoA => 8-Amino-7-oxononanoate. Pimeloyl-CoA + L-Alanine <=> 8-Amino-7-oxononanoate + CoA + CO2 (R03210, EC 2.3.1.47). Catalysed by 8-amino-7-oxononanoate synthase: CTRC122_04260.
  Biotin => Biotinyl-5'-AMP. ATP + Biotin <=> Diphosphate + Biotinyl-5'-AMP (R01074, EC 6.3.4.15). Catalysed by BirA family transcriptional regulator, biotin operon repressor / biotin---[acetyl-CoA-carboxylase] ligase: CTRC122_03885.
  Biotinyl-5'-AMP => Holo-[carboxylase]. Biotinyl-5'-AMP + Apo-[carboxylase] <=> AMP + Holo-[carboxylase] (R05145, EC 6.3.4.15). Catalysed by BirA family transcriptional regulator, biotin operon repressor / biotin---[acetyl-CoA-carboxylase] ligase: CTRC122_03885.
